One subsystem of 1781.90 (emmamglass/ProbioticsAndWomensHealth), a genome-scale metabolic model of Mycobacterium marinum: 10 reactions and 14 genes.
The model file names no subsystems; reactions are grouped by the subsystem or pathway that their identifiers have in BiGG, VMH, KEGG or MetaCyc, so a group may be only a fragment of its pathway.
The model names genes by KEGG entries, such as mmi:MMAR_2222. These are probably homologs, not this organism's own genes.

reaction | equation | compartment | EC | gene rule | PMID
3,4-Dihydroxy-2-butanone 4-phosphate synthase | D-Ribulose5-phosphate -> 3-4-dihydroxy-2-butanone4-phosphate + Formate + H+ | cytosol | 4.1.99.12 | mmi:MMAR_2222 or mmi:MMAR_2868 | -
5-amino-6-(D-ribitylamino)uracil butanedionetransferase | 4--1-D-Ribitylamino-5-aminouracil + 3-4-dihydroxy-2-butanone4-phosphate -> 6-7-Dimethyl-8--1-D-ribityllumazine + 2 H2O + Phosphate + H+ | cytosol | 2.5.1.78 | mmi:MMAR_2223 | -
6,7-Dimethyl-8-(1-D-ribityl)lumazine:6,7-dimethyl-8-(1-D-ribityl) | H+ + 2 6-7-Dimethyl-8--1-D-ribityllumazine -> Riboflavin + 4--1-D-Ribitylamino-5-aminouracil | cytosol | 2.5.1.9 | mul:MUL_1808 | -
ATP:riboflavin 5'-phosphotransferase | ATP + Riboflavin <-> ADP + FMN | cytosol | 2.7.1.26 | mli:MULP_02092 or clo:HMPREF0868_0253 or sbr:SY1_23010 | -
ATP:FMN adenylyltransferase | ATP + FMN -> PPi + FAD | cytosol | 2.7.7.2 | mli:MULP_02092 or clo:HMPREF0868_0253 or sbr:SY1_23010 or mig:Metig_0700 | -
Fmn Hydrolase | H2O + FMN -> Phosphate + H+ + Riboflavin | cytosol | 3.1.3.-, 3.1.3.102, 3.1.3.2 | erm:EYR00_04730 | -
GTP 7,8-8,9-dihydrolase (diphosphate-forming) | 3 H2O + GTP -> 2,5-Diamino-6-(5'-phosphoribosylamino)-4-pyrimidineone + PPi + Formate + 3 H+ | cytosol | 3.5.4.25 | mmi:MMAR_2222 or arn:CGK93_10245 or mmi:MMAR_2868 | -
2,5-Diamino-6-hydroxy-4-(5-phosphoribosylamino)-pyrimidine 2-aminohydrolase | H2O + H+ + 2,5-Diamino-6-(5'-phosphoribosylamino)-4-pyrimidineone -> 5-Amino-6--5-phosphoribosylaminouracil + NH3 | cytosol | 3.5.4.26 | mmi:MMAR_2218 or kpl:KPaMU14_06835 | -
5-Amino-6-(5-Phosphoribitylamino)Uracil:Nadp+ 1'-Oxidoreductase | 5-Amino-6--5-phosphoribitylaminouracil + NADP <-> NADPH + H+ + 5-Amino-6--5-phosphoribosylaminouracil | cytosol | 1.1.1.193 | mmi:MMAR_2218 or kpl:KPaMU14_06835 or sco:SCO6058 | -
5-amino-6-(5-phosphoribitylamino)uracil phosphatase | H2O + 5-Amino-6--5-phosphoribitylaminouracil -> Phosphate + 4--1-D-Ribitylamino-5-aminouracil | cytosol | 3.1.3.-, 3.1.3.104 | ntm:BTDUT50_04865 or erm:EYR00_04730 | -

Genes: mmi:MMAR_2222, mmi:MMAR_2868, arn:CGK93_10245, mmi:MMAR_2223, mmi:MMAR_2218, kpl:KPaMU14_06835, sco:SCO6058, ntm:BTDUT50_04865, erm:EYR00_04730, mli:MULP_02092, clo:HMPREF0868_0253, sbr:SY1_23010, mig:Metig_0700, mul:MUL_1808

Subsystem: Riboflavin metabolism